Phosphatidylcholine Biosynthesis PC(20:0/20:1(13Z)) (SMP0063883, PW064891)

Organism: Arabidopsis thaliana
Category: Metabolite Pathway / Metabolic

Summary:
Phosphatidylcholines (PC) are a class of phospholipids that incorporate a phosphocholine headgroup into a diacylglycerol backbone. They are the most abundant phospholipid in eukaryotic cell membranes and has both structural and signalling roles. In eukaryotes, there exist two phosphatidylcholine biosynthesis pathways: the Kennedy pathway and the methylation pathway. The Kennedy pathway begins with the direct phosphorylation of free choline into phosphocholine followed by conversion into CDP-choline and subsequently phosphatidylcholine. It is the major synthesis route in animals. The methylation pathway involves the 3 successive methylations of phosphoethanolamine to form phosphocholine which is then funnelled into the Kennedy pathway to make phosphatidylcholine. In plants, phosphatidylcholine biosynthesis is implemented using a mix between the two pathways. An alternative of the methylation pathway uses phosphatidylethanolamine as a starting compound, but no enzyme has been found in Arabidopsis to catalyze the first methylation to form phosphatidyl-N-methylethanolamine. Many enzymes involved in this pathway are localized to the cell membrane but are not drawn as such for clarity. Instead, they are indicated with a dark green colour and appear to be free floating in the cytosol. The first reaction of the Kennedy pathway involves the membrane-localized enzyme choline/ethanolamine kinase catalyzing the conversion of choline into phosphocholine. Second, choline-phosphate cytidylyltransferase catalyzes the conversion of phosphocholine to CDP-choline. Last, choline/ethanolaminephosphotransferase, localized to the cell membrane, catalyzes phosphatidylcholine biosynthesis from CDP-choline. It requires either magnesium or manganese ions as cofactors. Note that phosphatidylcholine can be converted to either phosphocholine by a non-specific phospholipase or converted to choline by phospholipase D. Phosphocholine can also be converted to choline via phosphoethanolamine/phosphocholine phosphatase. The methylation pathway begins with serine decarboxylase catalyzing the biosynthesis of ethanolamine from serine. It requires pyridoxal 5'-phosphate as a cofactor. Next, choline/ethanolamine kinase, localized to the cell membrane, catalyzes the conversion of ethanolamine to phosphoethanolamine. Phosphoethanolamine N-methyltransferase (PEAMT), located in the cytosol, then catalyzes three sequential N-methylation steps to convert phosphoethanolamine to phosphocholine. PEAMT uses S-adenosyl-L-methionine as a methyl donor. Phosphocholine then enters the Kennedy pathway. Alternatively, in a subpathway parallel to the Kennedy pathway, phosphoethanolamine can be converted into phosphatidylethanolamine. Phosphatidylethanolamine is also synthesized from phosphatidylserine in the endoplasmic reticulum by phosphatidylserine decarboxylase. Note that phosphatidylethanolamine can be converted to either phosphoethanolamine by a non-specific phospholipase or converted to ethanolamine by phospholipase D. The two methylated intermediates N-methylethanolamine phosphate and N-dimethylethanolamine phosphate can also undergo reactions parallel to the Kennedy pathway to form the methylated intermediates of phosphatidylethanolamine (otherwise catalyzed by phosphatidyl-N-methylethanolamine N-methyltransferase, localized to the endoplasmic reticulum membrane, to form phosphatidylcholine).

Reactions and transport:
1. PS(20:0/20:1(13Z)) => Carbon dioxide + PE(20:0/20:1(13Z)); enzyme: phosphatidylserine decarboxylase proenzyme 3 (PSD3)
2. Transport: PE(20:0/20:1(13Z)) [Endoplasmic Reticulum] => PE(20:0/20:1(13Z)) [Cytoplasm]
3. Water + PE(20:0/20:1(13Z)) => O-Phosphoethanolamine + DG(20:0/20:1(13Z)/0:0); enzyme: non-specific phospholipase C4 (NPC4)
4. O-Phosphoethanolamine + S-Adenosylmethionine => S-Adenosylhomocysteine + Hydrogen Ion + N-methylethanolamine phosphate; enzyme: phosphoethanolamine N-methyltransferase 1 (XPL1); EC 2.1.1.103
5. N-methylethanolamine phosphate + S-Adenosylmethionine => S-Adenosylhomocysteine + Hydrogen Ion + N-dimethylethanolamine phosphate; enzyme: phosphoethanolamine N-methyltransferase 1 (XPL1); EC 2.1.1.103
6. N-dimethylethanolamine phosphate + S-Adenosylmethionine => S-Adenosylhomocysteine + Hydrogen Ion + Phosphorylcholine; enzyme: phosphoethanolamine N-methyltransferase 1 (XPL1)
7. Water + Phosphorylcholine => Choline + Pyrophosphate; enzyme: phosphoethanolamine/phosphocholine phosphatase (PEPC1); EC 3.1.3.75
8. Choline + Adenosine triphosphate => Adenosine diphosphate + Phosphorylcholine; enzyme: choline/ethanolamine kinase (CK1)
9. Cytidine triphosphate + Phosphorylcholine => CDP-Choline + Pyrophosphate; enzyme: choline-phosphate cytidylyltransferase 1 (CCT1); EC 2.7.7.15
10. CDP-Choline + DG(20:0/20:1(13Z)/0:0) => Cytidine monophosphate + Hydrogen Ion + PC(20:0/20:1(13Z)); enzyme: choline/ethanolaminephosphotransferase 1 (AAPT1); EC 2.7.8.2
11. Transport: PC(20:0/20:1(13Z)) [Endoplasmic Reticulum] => PC(20:0/20:1(13Z)) [Cytoplasm]
12. Water + PC(20:0/20:1(13Z)) => Hydrogen Ion + Choline + PA(20:0/20:1(13Z)); enzyme: phospholipase D alpha (PLDALPHA1)
13. Water + PC(20:0/20:1(13Z)) => Phosphorylcholine + DG(20:0/20:1(13Z)/0:0); enzyme: non-specific phospholipase C4 (NPC4)
14. Cytidine triphosphate + Hydrogen Ion + N-dimethylethanolamine phosphate => CDP-N-dimethylethanolamine + Pyrophosphate; enzyme: choline-phosphate cytidylyltransferase 1 (CCT1); EC 2.7.7.-
15. CDP-N-dimethylethanolamine + DG(20:0/20:1(13Z)/0:0) => Cytidine monophosphate + Hydrogen Ion + PE-NMe2(20:0/20:1(13Z)); enzyme: choline/ethanolaminephosphotransferase 1 (AAPT1); EC 2.7.8.-
16. Transport: PE-NMe2(20:0/20:1(13Z)) [Cytoplasm] => PE-NMe2(20:0/20:1(13Z)) [Endoplasmic Reticulum]
17. S-Adenosylmethionine + PE-NMe2(20:0/20:1(13Z)) => S-Adenosylhomocysteine + PC(20:0/20:1(13Z)); enzyme: phosphatidyl-N-methylethanolamine N-methyltransferase (PLMT)
18. Cytidine triphosphate + Hydrogen Ion + N-methylethanolamine phosphate => CDP-N-methylethanolamine + Pyrophosphate; enzyme: choline-phosphate cytidylyltransferase 1 (CCT1); EC 2.7.7.57
19. CDP-N-methylethanolamine + DG(20:0/20:1(13Z)/0:0) => Cytidine monophosphate + Hydrogen Ion + PE-NMe(20:0/20:1(13Z)); enzyme: choline/ethanolaminephosphotransferase 1 (AAPT1); EC 2.7.8.-
20. Transport: PE-NMe(20:0/20:1(13Z)) [Cytoplasm] => PE-NMe(20:0/20:1(13Z)) [Endoplasmic Reticulum]
21. S-Adenosylmethionine + PE-NMe(20:0/20:1(13Z)) => S-Adenosylhomocysteine + PE-NMe2(20:0/20:1(13Z)); enzyme: phosphatidyl-N-methylethanolamine N-methyltransferase (PLMT)
22. Cytidine triphosphate + O-Phosphoethanolamine => CDP-Ethanolamine + Pyrophosphate; enzyme: ethanolamine-phosphate cytidylyltransferase (PECT1); EC 2.7.7.14
23. CDP-Ethanolamine + DG(20:0/20:1(13Z)/0:0) => Cytidine monophosphate + PE(20:0/20:1(13Z)); enzyme: choline/ethanolaminephosphotransferase 1 (AAPT1)
24. Water + PE(20:0/20:1(13Z)) => Ethanolamine + PA(20:0/20:1(13Z)); enzyme: phospholipase D alpha (PLDALPHA1)
25. Ethanolamine + Adenosine triphosphate => Adenosine diphosphate + Hydrogen Ion + O-Phosphoethanolamine; enzyme: choline/ethanolamine kinase (CK1); EC 2.7.1.82
26. Hydrogen Ion + L-Serine => Ethanolamine + Carbon dioxide; enzyme: serine decarboxylase (EMB1075); EC 4.1.1.-

Proteins:
choline-phosphate cytidylyltransferase 1 (CCT1, Q9ZV56); choline/ethanolamine kinase (CK1, Q9M9H6); serine decarboxylase (EMB1075, Q9MA74); phosphoethanolamine/phosphocholine phosphatase (PEPC1, Q9FZ62); phosphoethanolamine N-methyltransferase 1 (XPL1, Q9FR44); phospholipase D alpha (PLDALPHA1, Q38882); phosphatidyl-N-methylethanolamine N-methyltransferase (PLMT, Q9SAH5); phosphatidylserine decarboxylase proenzyme 3 (PSD3, A4GNA8); non-specific phospholipase C4 (NPC4, Q9SRQ7); choline/ethanolaminephosphotransferase 1 (AAPT1, O82567); ethanolamine-phosphate cytidylyltransferase (PECT1, Q9ZVI9)

Metabolites:
Adenosine diphosphate; Adenosine triphosphate; CDP-Choline; CDP-Ethanolamine; CDP-N-dimethylethanolamine; CDP-N-methylethanolamine; Carbon dioxide; Choline; Cytidine monophosphate; Cytidine triphosphate; DG(20:0/20:1(13Z)/0:0); Ethanolamine; Hydrogen Ion; L-Serine; N-dimethylethanolamine phosphate; N-methylethanolamine phosphate; O-Phosphoethanolamine; PA(20:0/20:1(13Z)); PC(20:0/20:1(13Z)); PE(20:0/20:1(13Z)); PE-NMe(20:0/20:1(13Z)); PE-NMe2(20:0/20:1(13Z)); PS(20:0/20:1(13Z)); Phosphorylcholine; Pyrophosphate; S-Adenosylhomocysteine; S-Adenosylmethionine; Water

References:
PMID 25966764, PMID 22024570, PMID 22791820, PMID 17189343, PMID 22303259, PMID 15147879, PMID 11461929, PMID 23995083